# Microbial metabolism in diverse environments - Aureimonas altamirensis (part 1 of 2)
KEGG pathway aalm01120
Organism: Aureimonas altamirensis (Prokaryotes > Bacteria > Alphaproteobacteria > Aureimonas)
Projected from a reference pathway through KEGG orthologs, so not all of it need apply to this organism.
Only part of this genome's gene assignments is listed here.
Class: Pathway map

[Pentose phosphate pathway (Pentose phosphate cycle) (module M00004, complete in this genome)]
1. beta-D-Glucose 6-phosphate <=> D-Glucono-1,5-lactone 6-phosphate. beta-D-Glucose 6-phosphate + NADP+ <=> D-Glucono-1,5-lactone 6-phosphate + NADPH + H+ (R02736, EC 1.1.1.363, 1.1.1.49). Catalysed by glucose-6-phosphate 1-dehydrogenase: zwf (LUX29_13355), zwf (LUX29_20925). Alternatively: beta-D-Glucose 6-phosphate + NAD+ <=> D-Glucono-1,5-lactone 6-phosphate + NADH + H+ (R10907, EC 1.1.1.363). Catalysed by glucose-6-phosphate 1-dehydrogenase: zwf.
2. D-Glucono-1,5-lactone 6-phosphate <=> 6-Phospho-D-gluconate. D-Glucono-1,5-lactone 6-phosphate + H2O <=> 6-Phospho-D-gluconate (R02035, EC 3.1.1.31). Catalysed by 6-phosphogluconolactonase: pgl (LUX29_20930).
3. 6-Phospho-D-gluconate <=> D-Ribulose 5-phosphate. 6-Phospho-D-gluconate + NADP+ <=> D-Ribulose 5-phosphate + CO2 + NADPH + H+ (R01528, EC 1.1.1.44). Catalysed by 6-phosphogluconate dehydrogenase: gndA (LUX29_03525), gnd (LUX29_13360). Alternatively: 6-Phospho-D-gluconate + NAD+ <=> D-Ribulose 5-phosphate + CO2 + NADH + H+ (R10221, EC 1.1.1.343). Catalysed by 6-phosphogluconate dehydrogenase: gndA, gnd.
4. D-Ribulose 5-phosphate <=> D-Xylulose 5-phosphate (R01529, EC 5.1.3.1). Catalysed by ribulose-phosphate 3-epimerase: rpe (LUX29_08085).
5. From the product of step 3: D-Ribulose 5-phosphate <=> D-Ribose 5-phosphate. D-Ribose 5-phosphate <=> D-Ribulose 5-phosphate (R01056, EC 5.3.1.6). Catalysed by ribose 5-phosphate isomerase A: rpiA (LUX29_13215), rpiA (LUX29_15905); ribose 5-phosphate isomerase B: rpiB (LUX29_14710).
6. D-Ribose 5-phosphate + D-Xylulose 5-phosphate <=> Sedoheptulose 7-phosphate + D-Glyceraldehyde 3-phosphate. Sedoheptulose 7-phosphate + D-Glyceraldehyde 3-phosphate <=> D-Ribose 5-phosphate + D-Xylulose 5-phosphate (R01641, EC 2.2.1.1). Catalysed by transketolase: tkt (LUX29_07865).
7. Sedoheptulose 7-phosphate + D-Glyceraldehyde 3-phosphate <=> D-Erythrose 4-phosphate + D-Fructose 6-phosphate (R08575, EC 2.2.1.2). Catalysed by transaldolase: tal (LUX29_02405).
8. D-Erythrose 4-phosphate + D-Xylulose 5-phosphate <=> D-Fructose 6-phosphate + D-Glyceraldehyde 3-phosphate. D-Fructose 6-phosphate + D-Glyceraldehyde 3-phosphate <=> D-Erythrose 4-phosphate + D-Xylulose 5-phosphate (R01067, EC 2.2.1.1). Catalysed by transketolase: tkt.
9. D-Fructose 6-phosphate <=> alpha-D-Glucose 6-phosphate. alpha-D-Glucose 6-phosphate <=> D-Fructose 6-phosphate (R13199, EC 5.3.1.9). Catalysed by glucose-6-phosphate isomerase: pgi (LUX29_07770).
10. alpha-D-Glucose 6-phosphate <=> beta-D-Glucose 6-phosphate (R02739, EC 5.3.1.9). Catalysed by glucose-6-phosphate isomerase: pgi.

[Entner-Doudoroff pathway, glucose-6P => glyceraldehyde-3P + pyruvate (module M00008, complete in this genome)]
1. beta-D-Glucose 6-phosphate <=> D-Glucono-1,5-lactone 6-phosphate. Reaction R02736 (zwf), as in step 1 of module M00004.
2. D-Glucono-1,5-lactone 6-phosphate <=> 6-Phospho-D-gluconate. Reaction R02035 (pgl), as in step 2 of module M00004.
3. 6-Phospho-D-gluconate <=> 2-Dehydro-3-deoxy-6-phospho-D-gluconate. 6-Phospho-D-gluconate <=> 2-Dehydro-3-deoxy-6-phospho-D-gluconate + H2O (R02036, EC 4.2.1.12). Catalysed by phosphogluconate dehydratase: edd (LUX29_20935).
4. 2-Dehydro-3-deoxy-6-phospho-D-gluconate <=> D-Glyceraldehyde 3-phosphate + Pyruvate (R05605, EC 4.1.2.14). Catalysed by 2-dehydro-3-deoxyphosphogluconate aldolase / (4S)-4-hydroxy-2-oxoglutarate aldolase: eda (LUX29_01230).

[CAM (Crassulacean acid metabolism), light (module M00169, complete in this genome)]
1. (S)-Malate <=> Pyruvate + CO2. (S)-Malate + NADP+ <=> Pyruvate + CO2 + NADPH + H+ (R00216, EC 1.1.1.40). Catalysed by malate dehydrogenase (oxaloacetate-decarboxylating)(NADP+): LUX29_15865.
2. Pyruvate <=> Phosphoenolpyruvate. ATP + Pyruvate + Orthophosphate <=> AMP + Phosphoenolpyruvate + Diphosphate (R00206, EC 2.7.9.1). Catalysed by pyruvate, orthophosphate dikinase: ppdK (LUX29_09465).

[Ectoine degradation, ectoine => aspartate (module M00919, complete in this genome)]
1. Ectoine <=> N(alpha)-Acetyl-L-2,4-diaminobutyrate. Ectoine + H2O <=> N(alpha)-Acetyl-L-2,4-diaminobutyrate (R09800, EC 3.5.4.44). Catalysed by ectoine hydrolase: doeA (LUX29_03025).
2. N(alpha)-Acetyl-L-2,4-diaminobutyrate <=> L-2,4-Diaminobutanoate. N(alpha)-Acetyl-L-2,4-diaminobutyrate + H2O <=> L-2,4-Diaminobutanoate + Acetate (R09801, EC 3.5.1.125). Catalysed by N2-acetyl-L-2,4-diaminobutanoate deacetylase: doeB (LUX29_03030).
3. L-2,4-Diaminobutanoate <=> L-Aspartate 4-semialdehyde. Reaction R06977.
4. L-Aspartate 4-semialdehyde <=> L-Aspartate. Reaction R09805.

[Reductive pentose phosphate cycle (Calvin cycle) (module M00165, partly present)]
1. CO2 + D-Ribulose 1,5-bisphosphate <=> 3-Phospho-D-glycerate. D-Ribulose 1,5-bisphosphate + CO2 + H2O <=> 2 3-Phospho-D-glycerate (R00024, EC 4.1.1.39). Catalysed by ribulose-bisphosphate carboxylase large chain: LUX29_08100; ribulose-bisphosphate carboxylase small chain: LUX29_08095.
2. 3-Phospho-D-glycerate <=> 3-Phospho-D-glyceroyl phosphate. Reaction R01512.
3. 3-Phospho-D-glyceroyl phosphate <=> D-Glyceraldehyde 3-phosphate. D-Glyceraldehyde 3-phosphate + Orthophosphate + NAD+ <=> 3-Phospho-D-glyceroyl phosphate + NADH + H+ (R01061, EC 1.2.1.12). Catalysed by glyceraldehyde 3-phosphate dehydrogenase (phosphorylating): gap (LUX29_18705).
4. D-Glyceraldehyde 3-phosphate <=> Glycerone phosphate (R01015, EC 5.3.1.1). Catalysed by triosephosphate isomerase (TIM): tpiA (LUX29_14915).
5. D-Glyceraldehyde 3-phosphate + Glycerone phosphate <=> D-Fructose 1,6-bisphosphate. D-Fructose 1,6-bisphosphate <=> Glycerone phosphate + D-Glyceraldehyde 3-phosphate (R01068, EC 4.1.2.13). Catalysed by fructose-bisphosphate aldolase, class II: fba (LUX29_08105), fba (LUX29_14555); fructose-bisphosphate aldolase, class I: LUX29_08270.
6. D-Fructose 1,6-bisphosphate <=> D-Fructose 6-phosphate. D-Fructose 1,6-bisphosphate + H2O <=> D-Fructose 6-phosphate + Orthophosphate (R00762, EC 3.1.3.11). Catalysed by fructose-1,6-bisphosphatase I: LUX29_07860; fructose-1,6-bisphosphatase II / sedoheptulose-1,7-bisphosphatase: glpX (LUX29_17135).
7. D-Fructose 6-phosphate + D-Glyceraldehyde 3-phosphate <=> D-Erythrose 4-phosphate + D-Xylulose 5-phosphate. Reaction R01067 (tkt), as in step 8 of module M00004.
8. D-Erythrose 4-phosphate + Glycerone phosphate <=> Sedoheptulose 1,7-bisphosphate. Sedoheptulose 1,7-bisphosphate <=> Glycerone phosphate + D-Erythrose 4-phosphate (R01829, EC 4.1.2.13). Catalysed by fructose-bisphosphate aldolase, class II: fba; fructose-bisphosphate aldolase, class I: LUX29_08270.
9. From the product of step 7: D-Erythrose 4-phosphate + D-Fructose 6-phosphate <=> Sedoheptulose 7-phosphate + D-Glyceraldehyde 3-phosphate. Reaction R08575 (tal), as in step 7 of module M00004.
10. From the product of step 8: Sedoheptulose 1,7-bisphosphate <=> Sedoheptulose 7-phosphate. Sedoheptulose 1,7-bisphosphate + H2O <=> Sedoheptulose 7-phosphate + Orthophosphate (R01845, EC 3.1.3.11, 3.1.3.37). Catalysed by fructose-1,6-bisphosphatase II / sedoheptulose-1,7-bisphosphatase: glpX.
11. Sedoheptulose 7-phosphate + D-Glyceraldehyde 3-phosphate <=> D-Ribose 5-phosphate + D-Xylulose 5-phosphate. Reaction R01641 (tkt), as in step 6 of module M00004.
12. D-Ribose 5-phosphate <=> D-Ribulose 5-phosphate. Reaction R01056 (rpiA, rpiB), as in step 5 of module M00004.
13. From the product of step 11: D-Xylulose 5-phosphate <=> D-Ribulose 5-phosphate. Reaction R01529 (rpe), as in step 4 of module M00004.
14. D-Ribulose 5-phosphate <=> D-Ribulose 1,5-bisphosphate. Reaction R01523.

[Reductive citrate cycle (Arnon-Buchanan cycle) (module M00173, partly present)]
1. Acetyl-CoA <=> Pyruvate. Reaction R01196 or R10866.
2. Pyruvate <=> Phosphoenolpyruvate. Reaction R00206 (ppdK), as in step 2 of module M00169.
3. Phosphoenolpyruvate <=> Oxaloacetate. Reaction R00345.
* Alternative to steps 2-3: Pyruvate <=> Oxaloacetate. ATP + Pyruvate + HCO3- <=> ADP + Orthophosphate + Oxaloacetate (R00344, EC 6.4.1.1). Catalysed by pyruvate carboxylase: pyc (LUX29_20810).
4. Oxaloacetate <=> (S)-Malate. (S)-Malate + NAD+ <=> Oxaloacetate + NADH + H+ (R00342, EC 1.1.1.37). Catalysed by malate dehydrogenase: mdh (LUX29_02825).
5. (S)-Malate <=> Fumarate. (S)-Malate <=> Fumarate + H2O (R01082, EC 4.2.1.2). Catalysed by fumarate hydratase, class I: LUX29_18390; fumarate hydratase, class II: fumC (LUX29_07580).
6. Fumarate <=> Succinate. Quinone + Succinate <=> Hydroquinone + Fumarate (R02164, EC 1.3.5.1). Catalysed by succinate dehydrogenase iron-sulfur subunit: LUX29_05440; succinate dehydrogenase cytochrome b subunit: sdhC (LUX29_05410); succinate dehydrogenase membrane anchor subunit: sdhD (LUX29_05415).
7. Succinate <=> Succinyl-CoA. ATP + Succinate + CoA <=> ADP + Orthophosphate + Succinyl-CoA (R00405, EC 6.2.1.5). Catalysed by succinyl-CoA synthetase alpha subunit: sucD (LUX29_02835); succinyl-CoA synthetase beta subunit: sucC (LUX29_02830).
8. Succinyl-CoA <=> 2-Oxoglutarate. Reaction R01197.
9. 2-Oxoglutarate <=> Isocitrate. Isocitrate + NADP+ <=> 2-Oxoglutarate + CO2 + NADPH + H+ (R00267, EC 1.1.1.42). Catalysed by isocitrate dehydrogenase: LUX29_17400.
10. Isocitrate <=> cis-Aconitate. Isocitrate <=> cis-Aconitate + H2O (R01900, EC 4.2.1.3). Catalysed by aconitate hydratase A / 2-methylisocitrate dehydratase: acnA (LUX29_05290).
11. cis-Aconitate <=> Citrate. Citrate <=> cis-Aconitate + H2O (R01325, EC 4.2.1.3). Catalysed by aconitate hydratase A / 2-methylisocitrate dehydratase: acnA.
12. Citrate <=> (3S)-Citryl-CoA. Reaction R01322.
13. (3S)-Citryl-CoA <=> Oxaloacetate + Acetyl-CoA. Reaction R00354.

[Methylcitrate cycle (module M00982, partly present)]
1. Oxaloacetate + Propanoyl-CoA <=> 2-Methylcitrate. Reaction R00931.
2. 2-Methylcitrate <=> 2-Methyl-trans-aconitate. Reaction R11263.
3. 2-Methyl-trans-aconitate <=> (Z)-But-2-ene-1,2,3-tricarboxylate. Reaction R11264.
4. (Z)-But-2-ene-1,2,3-tricarboxylate <=> (2S,3R)-3-Hydroxybutane-1,2,3-tricarboxylate. (2S,3R)-3-Hydroxybutane-1,2,3-tricarboxylate <=> (Z)-But-2-ene-1,2,3-tricarboxylate + H2O (R04425, EC 4.2.1.99). Catalysed by aconitate hydratase A / 2-methylisocitrate dehydratase: acnA.
5. (2S,3R)-3-Hydroxybutane-1,2,3-tricarboxylate <=> Succinate. (2S,3R)-3-Hydroxybutane-1,2,3-tricarboxylate <=> Pyruvate + Succinate (R00409, EC 4.1.3.30). Catalysed by isocitrate/methylisocitrate lyase: aceA (LUX29_07190); methylisocitrate lyase: prpB (LUX29_08150).
6. Succinate <=> Fumarate. Reaction R02164 (LUX29_05440, sdhC, sdhD), as in step 6 of module M00173.
7. Fumarate <=> (S)-Malate. Reaction R01082 (LUX29_18390, fumC), as in step 5 of module M00173.
8. (S)-Malate <=> Oxaloacetate. Reaction R00342 (mdh), as in step 4 of module M00173. Alternatively: (S)-Malate + Quinone <=> Oxaloacetate + Hydroquinone (R00361, EC 1.1.5.4). Catalysed by malate dehydrogenase (quinone): mqo (LUX29_04715).

[Further reactions]
* Acetyl-CoA <=> Malonyl-CoA. ATP + Acetyl-CoA + HCO3- <=> ADP + Orthophosphate + Malonyl-CoA (R00742, EC 6.4.1.2). Catalysed by acetyl-CoA carboxylase carboxyl transferase subunit beta: accD (LUX29_02120).
* 3-Hydroxypropionyl-CoA <=> Propenoyl-CoA. 3-Hydroxypropionyl-CoA <=> Propenoyl-CoA + H2O (R03045, EC 4.2.1.17). Catalysed by 3-hydroxyacyl-CoA dehydrogenase / enoyl-CoA hydratase / 3-hydroxybutyryl-CoA epimerase: LUX29_09240, LUX29_18775.
* Propanoyl-CoA <=> (S)-Methylmalonyl-CoA. ATP + Propanoyl-CoA + HCO3- <=> ADP + Orthophosphate + (S)-Methylmalonyl-CoA (R01859, EC 6.4.1.3). Catalysed by propionyl-CoA carboxylase alpha subunit: LUX29_22075; propionyl-CoA carboxylase beta subunit: LUX29_03315.
* (S)-Methylmalonyl-CoA <=> (R)-Methylmalonyl-CoA. (R)-Methylmalonyl-CoA <=> (S)-Methylmalonyl-CoA (R02765, EC 5.1.99.1). Catalysed by methylmalonyl-CoA/ethylmalonyl-CoA epimerase: mce (LUX29_11395).
* (R)-Methylmalonyl-CoA <=> Succinyl-CoA (R00833, EC 5.4.99.2). Catalysed by methylmalonyl-CoA mutase: scpA (LUX29_16595), LUX29_16600.
* Crotonoyl-CoA <=> (S)-3-Hydroxybutanoyl-CoA. (S)-3-Hydroxybutanoyl-CoA <=> Crotonoyl-CoA + H2O (R03026, EC 4.2.1.17). Catalysed by 3-hydroxyacyl-CoA dehydrogenase / enoyl-CoA hydratase / 3-hydroxybutyryl-CoA epimerase: LUX29_09240, LUX29_18775.
* (S)-3-Hydroxybutanoyl-CoA <=> Acetoacetyl-CoA. (S)-3-Hydroxybutanoyl-CoA + NAD+ <=> Acetoacetyl-CoA + NADH + H+ (R01975, EC 1.1.1.35). Catalysed by 3-hydroxyacyl-CoA dehydrogenase / enoyl-CoA hydratase / 3-hydroxybutyryl-CoA epimerase: LUX29_09240, LUX29_18775.
* Acetoacetyl-CoA <=> Acetyl-CoA. 2 Acetyl-CoA <=> CoA + Acetoacetyl-CoA (R00238, EC 2.3.1.9). Catalysed by acetyl-CoA C-acetyltransferase: LUX29_02620, LUX29_09235, LUX29_18770, LUX29_20765.
* Acetoacetyl-CoA <=> (R)-3-Hydroxybutanoyl-CoA. (R)-3-Hydroxybutanoyl-CoA + NADP+ <=> Acetoacetyl-CoA + NADPH + H+ (R01977, EC 1.1.1.36). Catalysed by acetoacetyl-CoA reductase: phbB (LUX29_20760).
* (2S)-Ethylmalonyl-CoA <=> (2R)-Ethylmalonyl-CoA (R09979, EC 5.1.99.1). Catalysed by methylmalonyl-CoA/ethylmalonyl-CoA epimerase: mce.
* Oxaloacetate + Acetyl-CoA <=> Citrate. Citrate + CoA <=> Acetyl-CoA + H2O + Oxaloacetate (R00351, EC 2.3.3.1). Catalysed by citrate synthase: gltA (LUX29_14960).
* Isocitrate <=> Oxalosuccinate. Isocitrate + NADP+ <=> Oxalosuccinate + NADPH + H+ (R01899, EC 1.1.1.42). Catalysed by isocitrate dehydrogenase: LUX29_17400.
* Oxalosuccinate <=> 2-Oxoglutarate. Oxalosuccinate <=> 2-Oxoglutarate + CO2 (R00268, EC 1.1.1.42). Catalysed by isocitrate dehydrogenase: LUX29_17400.
* 2-Oxoglutarate <=> L-Glutamate. L-Glutamate + NADP+ + H2O <=> 2-Oxoglutarate + Ammonia + NADPH + H+ (R00248, EC 1.4.1.13). Catalysed by glutamate synthase (NADPH) large chain: gltB (LUX29_10155); glutamate synthase (NADPH) small chain: LUX29_10160.
* 5-Oxopentanoate <=> Glutarate. 5-Oxopentanoate + NAD+ + H2O <=> Glutarate + NADH + H+ (R02401, EC 1.2.1.20). Catalysed by succinate-semialdehyde dehydrogenase / glutarate-semialdehyde dehydrogenase: LUX29_00515, LUX29_01655, LUX29_04295, LUX29_12500, LUX29_13195, LUX29_13480.
* (S)-2-Hydroxyglutarate <=> 2-Oxoglutarate. (S)-2-Hydroxyglutarate + Quinone <=> 2-Oxoglutarate + Hydroquinone (R12217, EC 1.1.5.13). Catalysed by (S)-2-hydroxyglutarate dehydrogenase: lhgO (LUX29_08905).
* Glutarate <=> Glutaryl-CoA. Glutarate + Succinyl-CoA <=> Glutaryl-CoA + Succinate (R13035, EC 2.8.3.-). Catalysed by glutaryl-CoA transferase: LUX29_15130.
* Glutaryl-CoA <=> Crotonoyl-CoA. Glutaryl-CoA + Electron-transferring flavoprotein <=> Crotonoyl-CoA + Reduced electron-transferring flavoprotein + CO2 (R02488, EC 1.3.8.6). Catalysed by glutaryl-CoA dehydrogenase: LUX29_19140.
* L-Pipecolate <=> (S)-2,3,4,5-Tetrahydropyridine-2-carboxylate. (S)-2,3,4,5-Tetrahydropyridine-2-carboxylate <=> L-Pipecolate (R08414). Catalysed by L-pipecolate oxidase: LUX29_03165.
* L-2-Aminoadipate 6-semialdehyde <=> L-2-Aminoadipate (R13037). Catalysed by L-aminoadipate-semialdehyde dehydrogenase: LUX29_03170.
* Glycine <=> L-Serine. 5,10-Methylenetetrahydrofolate + Glycine + H2O <=> Tetrahydrofolate + L-Serine (R00945, EC 2.1.2.1). Catalysed by glycine hydroxymethyltransferase: LUX29_11680.
* Hydroxypyruvate <=> D-Glycerate. D-Glycerate + NAD+ <=> Hydroxypyruvate + NADH + H+ (R01388, EC 1.1.1.26, 1.1.1.81). Catalysed by glyoxylate reductase: LUX29_00025; glyoxylate/hydroxypyruvate reductase: LUX29_01670, LUX29_01835, LUX29_08595.
* D-Glycerate <=> 2-Phospho-D-glycerate. D-Glycerate + ATP <=> 2-Phospho-D-glycerate + ADP (R08572, EC 2.7.1.165). Catalysed by glycerate 2-kinase: LUX29_08755.
* 2-Phospho-D-glycerate <=> Phosphoenolpyruvate. 2-Phospho-D-glycerate <=> Phosphoenolpyruvate + H2O (R00658, EC 4.2.1.11). Catalysed by enolase 1/2/3: eno (LUX29_14890).
* 5-Carboxy-2-pentenoyl-CoA <=> (3S)-3-Hydroxyadipyl-CoA. 5-Carboxy-2-pentenoyl-CoA + H2O <=> (3S)-3-Hydroxyadipyl-CoA (R06942, EC 4.2.1.17). Catalysed by 3-hydroxyacyl-CoA dehydrogenase / enoyl-CoA hydratase / 3-hydroxybutyryl-CoA epimerase: LUX29_09240, LUX29_18775.
* (3S)-3-Hydroxyadipyl-CoA <=> 3-Oxoadipyl-CoA. (3S)-3-Hydroxyadipyl-CoA + NAD+ <=> 3-Oxoadipyl-CoA + NADH + H+ (R06941, EC 1.1.1.157, 1.1.1.35). Catalysed by 3-hydroxybutyryl-CoA dehydrogenase: LUX29_00060, LUX29_00865; 3-hydroxyacyl-CoA dehydrogenase / enoyl-CoA hydratase / 3-hydroxybutyryl-CoA epimerase: LUX29_09240, LUX29_18775.
* Formylmethanofuran <=> 5-Formyl-5,6,7,8-tetrahydromethanopterin. Formylmethanofuran + 5,6,7,8-Tetrahydromethanopterin <=> Methanofuran + 5-Formyl-5,6,7,8-tetrahydromethanopterin (R03390, EC 2.3.1.101). Catalysed by formylmethanofuran--tetrahydromethanopterin N-formyltransferase: fhcD (LUX29_06565).
* 5-Formyl-5,6,7,8-tetrahydromethanopterin <=> 5,10-Methenyltetrahydromethanopterin. 5,10-Methenyltetrahydromethanopterin + H2O <=> 5-Formyl-5,6,7,8-tetrahydromethanopterin + H+ (R03464, EC 3.5.4.27). Catalysed by methenyltetrahydromethanopterin cyclohydrolase: mch (LUX29_06535).
* Acetate <=> Acetyl phosphate. ATP + Acetate <=> ADP + Acetyl phosphate (R00315, EC 2.7.2.1). Catalysed by acetate kinase: LUX29_22355.
* Acetate <=> Acetyl-CoA. ATP + Acetate + CoA <=> AMP + Diphosphate + Acetyl-CoA (R00235, EC 6.2.1.1). Catalysed by acetyl-CoA synthetase: acs (LUX29_02635).
* 10-Formyltetrahydrofolate <=> 5,10-Methenyltetrahydrofolate. 5,10-Methenyltetrahydrofolate + H2O <=> 10-Formyltetrahydrofolate + H+ (R01655, EC 3.5.4.9). Catalysed by methylenetetrahydrofolate dehydrogenase (NADP+) / methenyltetrahydrofolate cyclohydrolase: folD (LUX29_19555).
* 5,10-Methenyltetrahydrofolate <=> 5,10-Methylenetetrahydrofolate. 5,10-Methylenetetrahydrofolate + NADP+ <=> 5,10-Methenyltetrahydrofolate + NADPH (R01220, EC 1.5.1.5). Catalysed by methylenetetrahydrofolate dehydrogenase (NADP+) / methenyltetrahydrofolate cyclohydrolase: folD.
* 5,10-Methylenetetrahydrofolate <=> 5-Methyltetrahydrofolate. 5-Methyltetrahydrofolate + NAD+ <=> 5,10-Methylenetetrahydrofolate + NADH + H+ (R07168, EC 1.5.1.54). Catalysed by methylenetetrahydrofolate reductase (NADH): metF (LUX29_10465).
* Maleic acid <=> Fumarate (R01087, EC 5.2.1.1). Catalysed by maleate isomerase: LUX29_01810, eutA (LUX29_03010).
* (2R)-3-Sulfolactate <=> 3-Sulfopyruvate. (2R)-3-Sulfolactate + NAD+ <=> 3-Sulfopyruvate + NADH + H+ (R07136, EC 1.1.1.37). Catalysed by malate dehydrogenase: mdh.
* D-Galacturonate <=> D-Tagaturonate (R01983, EC 5.3.1.12). Catalysed by glucuronate isomerase: uxaC (LUX29_05760).
* 3-Oxopropanoate <=> Acetyl-CoA. 3-Oxopropanoate + CoA + NAD+ <=> Acetyl-CoA + CO2 + NADH + H+ (R00705, EC 1.2.1.18, 1.2.1.27). Catalysed by malonate-semialdehyde dehydrogenase (acetylating) / methylmalonate-semialdehyde dehydrogenase: LUX29_17405.
* 3-Oxopropanoate <=> Acetyl-CoA. 3-Oxopropanoate + CoA + NADP+ <=> Acetyl-CoA + CO2 + NADPH + H+ (R00706, EC 1.2.1.18). Catalysed by malonate-semialdehyde dehydrogenase (acetylating) / methylmalonate-semialdehyde dehydrogenase: LUX29_17405.
* Sulfate <=> Adenylyl sulfate. ATP + Sulfate <=> Diphosphate + Adenylyl sulfate (R00529, EC 2.7.7.4). Catalysed by sulfate adenylyltransferase subunit 1: cysN (LUX29_00215); sulfate adenylyltransferase subunit 2: cysD (LUX29_00210).
* 3-(Methylthio)propanoyl-CoA <=> 3-(Methylthio)acryloyl-CoA. 3-(Methylthio)propanoyl-CoA + Acceptor <=> 3-(Methylthio)acryloyl-CoA + Reduced acceptor (R11130, EC 1.3.99.41). Catalysed by 3-(methylsulfanyl)propanoyl-CoA dehydrogenase: LUX29_09245.
* Methanol <=> Formaldehyde. Methanol + 2 Ferricytochrome cL <=> Formaldehyde + 2 Ferrocytochrome cL + 2 H+ (R01146, EC 1.1.2.7). Catalysed by methanol dehydrogenase (cytochrome c) subunit 1: LUX29_19310.
* Acetaldehyde <=> Acetate. Acetaldehyde + NADP+ + H2O <=> Acetate + NADPH + H+ (R00711, EC 1.2.1.-). Catalysed by aldehyde dehydrogenase: LUX29_09810.
* Glycolate <=> Glyoxylate. Glycolate + NADP+ <=> Glyoxylate + NADPH + H+ (R00465, EC 1.1.1.79). Catalysed by glyoxylate/hydroxypyruvate reductase: LUX29_01670, LUX29_01835, LUX29_08595.
